Metabolism of other amino acids in Homo sapiens
Subsystem of blankName (saracardoso/Metabolic_Models), a genome-scale metabolic model of Homo sapiens. It holds 12 reactions and 9 genes.

- ATP + H+ + selenate => adenylylselenate + PPi in the cytosol. MAR07128 (EC 2.7.7.4), encoded by PAPSS1 or PAPSS2.
- adenylylselenate + ATP => 3-phosphoadenylylselenate + ADP + H+ in the cytosol. MAR07129 (EC 2.7.1.25), encoded by PAPSS1 or PAPSS2.
- 3-phosphoadenylylselenate + NADPH => H+ + NADP+ + PAP + selenite in the cytosol. MAR07130, no gene assigned.
- 4 H+ + 3 NADPH + selenite <=> 3 H2O + 3 NADP+ + selenide in the cytosol. MAR07131 (EC 1.8.1.9), encoded by TXNRD2 or TXNRD3 or TXNRD1.
- alanine + H+ + pyridoxal-phosphate + selenide <=> pyridoxine-phosphate + selenocysteine in the cytosol. MAR07133 (EC 4.4.1.16), encoded by SCLY.
- H+ + SAH + se-methyl-L-selenocysteine <=> SAM + selenocysteine in the cytosol. MAR07140 (EC 2.1.1.9), no gene assigned.
- H2O + selenomethionine <=> 2-oxobutyrate + H+ + methaneselenol + NH3 in the cytosol. MAR07137 (EC 4.4.1.1), encoded by CTH.
- H2O + se-methyl-L-selenocysteine => H+ + methaneselenol + NH3 + pyruvate in the cytosol. MAR07141 (EC 4.4.1.16), encoded by SCLY.
- D-alanine + H2O + O2 => H+ + H2O2 + NH3 + pyruvate in the peroxisome. MAR07647 (EC 1.4.3.3), encoded by DAO. Closed in the default model.
- D-arginine + H2O + O2 => 5-guanidino-2-oxopentanoate + H+ + H2O2 + NH3 in the peroxisome. MAR08689 (EC 1.4.3.3), encoded by DAO.
- D-ornithine + H2O + O2 => 5-amino-2-oxopentanoic acid + H+ + H2O2 + NH3 in the peroxisome. MAR08690 (EC 1.4.3.3), encoded by DAO.
- H+ + hypotaurine + NADH + O2 => H2O + NAD+ + taurine in the cytosol. MAR13083, encoded by FMO1. PMID 32156684. Closed in the default model.